One subsystem of Generated by homology with MetaCyc database (JunGeng/Microbiota-D3), a genome-scale metabolic model of Fusobacterium periodonticum: 7 reactions and 6 genes.

1. anhydro-N-acetylmuramoyl-L-alanine amidase;1,6-anhydro-N-acetylmuramoyl-L-alanine amidase, EC 3.5.1.28
   GlcNAc-1,6-anhMurNAc-L-Ala-gamma-D-Glu-DAP-D-Ala + H2O => N-acetyl-beta-D-glucosamine-1,6-anhydro-N-acetyl-beta-D-muramate + L-alanyl-gamma-D-glutamyl-meso-2,6-diaminopimeloyl-D-alanine  (system)
   Genes: WP_008794613.1

2. N-acetylglucosamine-6-phosphate deacetylase, EC 3.5.1.25
   N-Acetyl-D-glucosamine 6-phosphate + H2O => acetate + D-Glucosamine phosphate  (system)
   Genes: WP_008793571.1
   Rhea 22937; KEGG R02059

3. phosphoglucosamine mutase, EC 5.4.2.10
   D-Glucosamine phosphate <=> alpha-D-glucosamine 1-phosphate  (system)
   Genes: WP_008794337.1
   Rhea 23427; KEGG R02060

4. glucosamine-1-phosphate N-acetyltransferase;glucosamine-1-phosphate acetyltransferase, EC 2.3.1.157
   acetyl-CoA + alpha-D-glucosamine 1-phosphate => coenzyme A + N-acetyl-alpha-D-glucosamine 1-phosphate + H+  (system)
   Genes: WP_008793946.1
   Rhea 13726; KEGG R05332

5. UDP-N-acetylglucosamine pyrophosphorylase;N-acetylglucosamine-1-phosphate uridylyltransferase;N-acetylglucosamine-1-phosphate uridyltransferase;UDP-N-acetylglucosamine diphosphorylase, EC 2.7.7.23
   N-acetyl-alpha-D-glucosamine 1-phosphate + H+ + UTP => diphosphate + UDP-N-acetyl-alpha-D-glucosamine  (system)
   Genes: WP_008793946.1
   Rhea 13510; KEGG R00416

6. UDP-N-acetylglucosamine 1-carboxyvinyltransferase;UDP-N-acetylglucosamine enolpyruvyl transferase, EC 2.5.1.7
   phosphoenolpyruvate + UDP-N-acetyl-alpha-D-glucosamine => phosphate + UDP-N-acetyl-alpha-D-glucosamine-enolpyruvate  (system)
   Genes: WP_035467780.1
   Rhea 18682; KEGG R00660

7. UDP-N-acetylenolpyruvylglucosamine reductase;UDP-N-acetylenolpyruvoylglucosamine reductase, EC 1.3.1.98
   NADPH + H+ + UDP-N-acetyl-alpha-D-glucosamine-enolpyruvate => NADP+ + UDP-N-acetyl-alpha-D-muramate  (system)
   Genes: WP_008794022.1
   Rhea 12250; KEGG R03192

Subsystem: anhydromuropeptides recycling I